One subsystem of BbigeminaBOND (maureencarey/paradigm), a genome-scale metabolic model of an organism or community that the file does not name: 7 reactions and 5 genes.
The model file names no subsystems; reactions are grouped by the subsystem or pathway that their identifiers have in BiGG, VMH, KEGG or MetaCyc, so a group may be only a fragment of its pathway.

reaction | equation | compartment | EC | gene rule | PMID
Ribose-5-phosphate isomerase | Alpha-D-Ribose 5-phosphate → D-Ribulose 5-phosphate | cytosol | 5.3.1.6 | BBBOND_0304000-t26_1-p1 | -
Glucose 6-phosphate dehydrogenase | D-Glucose 6-phosphate + Nicotinamide adenine dinucleotide phosphate → 6-phospho-D-glucono-1,5-lactone + H+ + Nicotinamide adenine dinucleotide phosphate - reduced | cytosol | 1.1.1.49, 1.1.1.363 | BBBOND_0405550-t26_1-p1 | -
Phosphogluconate dehydrogenase | 6-Phospho-D-gluconate + Nicotinamide adenine dinucleotide phosphate → CO2 + Nicotinamide adenine dinucleotide phosphate - reduced + D-Ribulose 5-phosphate | cytosol | 1.1.1.44, 1.1.1.351 | BBBOND_0211100-t26_1-p1 | -
Glucose 6 phosphate isomerase | D-Glucose 6-phosphate → Beta D glucose 6 phosphate | cytosol | 5.1.3.15, 5.3.1.9 | BBBOND_0212090-t26_1-p1 | -
Beta-D-Glucose-6-phosphate NADP+ 1-oxoreductase | Beta D glucose 6 phosphate + Nicotinamide adenine dinucleotide phosphate → 6-phospho-D-glucono-1,5-lactone + H+ + Nicotinamide adenine dinucleotide phosphate - reduced | cytosol | 1.1.1.49, 1.1.1.363 | BBBOND_0405550-t26_1-p1 | -
Phosphofructokinase (s7p) | ATP + Sedoheptulose 7-phosphate → ADP + H+ + Sedoheptulose 1,7-bisphosphate | cytosol | 2.7.1.11 | BBBOND_0103960-t26_1-p1 | -
Phosphogluconate Dehydrogenase | 3 6-Phospho-D-gluconate + 3 Nicotinamide adenine dinucleotide phosphate → 3 CO2 + 3 Nicotinamide adenine dinucleotide phosphate - reduced + 3 D-Ribulose 5-phosphate | cytosol | - | - | -

Genes: BBBOND_0304000-t26_1-p1, BBBOND_0405550-t26_1-p1, BBBOND_0211100-t26_1-p1, BBBOND_0212090-t26_1-p1, BBBOND_0103960-t26_1-p1

Subsystem: Pentose phosphate pathway